Carotenoid biosynthesis in Prochlorococcus marinus subsp. pastoris str. CCMP1986
Subsystem of Prochlorococcus_marinus_subsp._pastoris_str._CCMP1986_SEED_model (yw595/SEED), a genome-scale metabolic model of Prochlorococcus marinus subsp. pastoris str. CCMP1986. It holds 3 reactions and 1 gene.
The model file names no subsystems; reactions are grouped by the subsystem or pathway that their identifiers have in BiGG, VMH, KEGG or MetaCyc, so a group may be only a fragment of its pathway.

reaction | equation | compartment | EC | gene rule | PMID
Geranylgeranyl-diphosphate:geranylgeranyl-diphosphate | 2 Geranylgeranyl diphosphate -> PPi + Prephytoene diphosphate | cytosol | 2.5.1.32 | peg.143 | -
prephytoene diphosphate:geranylgeranyl-diphosphate | Prephytoene diphosphate -> PPi + 15-cis-Phytoene | cytosol | 2.5.1.32 | peg.143 | -
prephytoene diphosphate:geranylgeranyl-diphosphate | Prephytoene diphosphate -> PPi + Phytoene | cytosol | 2.5.1.32 | peg.143 | -